A KEGG organism pathway
Organism: Planococcus sp. MB-3u-03 (Prokaryotes > Bacteria > Bacilli > Planococcus)
Genes are placed on KEGG's reference pathway by orthology. The organism may not use every step.

Reaction sequence 1:
1. D-Ribulose 5-phosphate + Formaldehyde <=> D-arabino-Hex-3-ulose 6-phosphate (R05338, EC 4.1.2.43). Catalysed by 3-hexulose-6-phosphate synthase: hxlA (CW734_09535), hxlA (CW734_13380).
2. D-arabino-Hex-3-ulose 6-phosphate <=> D-Fructose 6-phosphate (R05339, EC 5.3.1.27). Catalysed by 6-phospho-3-hexuloisomerase: hxlB (CW734_09540), hxlB (CW734_13375).
3. D-Fructose 6-phosphate => D-Fructose 1,6-bisphosphate. ATP + D-Fructose 6-phosphate <=> ADP + D-Fructose 1,6-bisphosphate (R00756, EC 2.7.1.11). Catalysed by 6-phosphofructokinase 1: pfkA (CW734_08005).
4. D-Fructose 1,6-bisphosphate <=> D-Glyceraldehyde 3-phosphate. D-Fructose 1,6-bisphosphate <=> Glycerone phosphate + D-Glyceraldehyde 3-phosphate (R01068, EC 4.1.2.13). Catalysed by fructose-bisphosphate aldolase, class I: CW734_05590; fructose-bisphosphate aldolase, class II: fba (CW734_14345).

Reaction sequence 2 (genes listed for only part of it):
1. 3-Phospho-D-glycerate => 3-Phosphonooxypyruvate. 3-Phospho-D-glycerate + NAD+ <=> 3-Phosphonooxypyruvate + NADH + H+ (R01513, EC 1.1.1.95). Catalysed by D-3-phosphoglycerate dehydrogenase / 2-oxoglutarate reductase: CW734_15235.
2. 3-Phosphonooxypyruvate => O-Phospho-L-serine. Reaction R04173. No gene is listed for this step.
3. O-Phospho-L-serine => L-Serine. O-Phospho-L-serine + H2O <=> L-Serine + Orthophosphate (R00582, EC 3.1.3.3). Catalysed by phosphoserine phosphatase: CW734_15230.

Further reactions:
  Glycine => L-Serine. 5,10-Methylenetetrahydrofolate + Glycine + H2O <=> Tetrahydrofolate + L-Serine (R00945, EC 2.1.2.1). Catalysed by glycine hydroxymethyltransferase: CW734_14280.
  2-Phospho-D-glycerate <=> Phosphoenolpyruvate. 2-Phospho-D-glycerate <=> Phosphoenolpyruvate + H2O (R00658, EC 4.2.1.11). Catalysed by enolase 1/2/3: CW734_07055.
  Oxaloacetate => (S)-Malate. (S)-Malate + NAD+ <=> Oxaloacetate + NADH + H+ (R00342, EC 1.1.1.37). Catalysed by malate dehydrogenase: mdh (CW734_08030).
  Acetate <=> Acetyl-CoA. ATP + Acetate + CoA <=> AMP + Diphosphate + Acetyl-CoA (R00235, EC 6.2.1.1). Catalysed by acetyl-CoA synthetase: CW734_07830, CW734_07890.
  (2R)-O-Phospho-3-sulfolactate => (2R)-3-Sulfolactate. (2R)-O-Phospho-3-sulfolactate + H2O <=> (2R)-3-Sulfolactate + Orthophosphate (R05789, EC 3.1.3.71). Catalysed by 2-phosphosulfolactate phosphatase: CW734_15175.
  (2R)-3-Sulfolactate => 3-Sulfopyruvate. (2R)-3-Sulfolactate + NAD+ <=> 3-Sulfopyruvate + NADH + H+ (R07136, EC 1.1.1.37). Catalysed by malate dehydrogenase: mdh.
  D-Fructose 1,6-bisphosphate => D-Fructose 6-phosphate. D-Fructose 1,6-bisphosphate + H2O <=> D-Fructose 6-phosphate + Orthophosphate (R00762, EC 3.1.3.11). Catalysed by fructose-1,6-bisphosphatase II: glpX (CW734_14330); fructose-1,6-bisphosphatase III: CW734_16920.
  L-Serine => 5,10-Methylenetetrahydromethanopterin. L-Serine + 5,6,7,8-Tetrahydromethanopterin <=> 5,10-Methylenetetrahydromethanopterin + Glycine + H2O (R09099, EC 2.1.2.1). Catalysed by glycine hydroxymethyltransferase: CW734_14280.
  2-Phospho-D-glycerate <=> 3-Phospho-D-glycerate (R01518, EC 5.4.2.11, 5.4.2.12). Catalysed by 2,3-bisphosphoglycerate-dependent phosphoglycerate mutase: CW734_12730; 2,3-bisphosphoglycerate-independent phosphoglycerate mutase: CW734_07045.
  S-(Hydroxymethyl)glutathione => S-Formylglutathione. S-(Hydroxymethyl)glutathione + NAD+ <=> S-Formylglutathione + NADH + H+ (R06983, EC 1.1.1.284). Catalysed by S-(hydroxymethyl)glutathione dehydrogenase / alcohol dehydrogenase: CW734_09515, CW734_14770.

Compounds on the reference map, across all species:
CO2; Pyruvate; Acetyl-CoA; Acetate; Oxaloacetate; Glycine; Glyoxylate; Formate; L-Serine; Formaldehyde; Phosphoenolpyruvate; L-Tyrosine; D-Fructose 6-phosphate; Tetrahydrofolate; Glycerone phosphate; D-Glyceraldehyde 3-phosphate; Methanol; 5,10-Methylenetetrahydrofolate; (S)-Malate; Hydroxypyruvate; Glycerone; 3-Phospho-D-glycerate; D-Ribulose 5-phosphate; Methylamine; Acetyl phosphate; D-Xylulose 5-phosphate; CO; D-Glycerate; 2-Oxoadipate; D-Fructose 1,6-bisphosphate; Tyramine; Dimethylamine; Trimethylamine; Sulfoacetaldehyde; 2-Phospho-D-glycerate; Methanofuran; Coenzyme F420; Formylmethanofuran; O-Phospho-L-serine; S-Formylglutathione; N-Methyl-L-glutamate; Reduced coenzyme F420; Trimethylamine N-oxide; 5,6,7,8-Tetrahydromethanopterin; 5-Formyl-5,6,7,8-tetrahydromethanopterin; Methane; 3-Phosphonooxypyruvate; Coenzyme M; 2-(Methylthio)ethanesulfonate; 5,10-Methenyltetrahydromethanopterin; L-Malyl-CoA; 5,10-Methylenetetrahydromethanopterin; 5-Methyl-5,6,7,8-tetrahydromethanopterin; Coenzyme B; 5-Amino-6-(1-D-ribitylamino)uracil; Coenzyme M 7-mercaptoheptanoylthreonine-phosphate heterodisulfide; 3-Sulfopyruvate; D-arabino-Hex-3-ulose 6-phosphate; (2R)-O-Phospho-3-sulfolactate; (2R)-3-Sulfolactate; S-(Hydroxymethyl)glutathione; (R)-(Homo)2-citrate; 2-Oxopimelate; 2-Oxosuberate; 7-Oxoheptanoic acid; 7-Mercaptoheptanoic acid; 7-Mercaptoheptanoylthreonine; (-)-threo-Iso(homo)2-citrate; (R)-(Homo)3-citrate; (-)-threo-Iso(homo)3-citrate; 5-Methyl-H4SPT; Tetrahydrosarcinapterin; Coenzyme F420-3; Coenzyme F420-1; Coenzyme F420-0; 7,8-Didemethyl-8-hydroxy-5-deazariboflavin; (2S)-Lactyl-2-diphospho-5'-guanosine; (2S)-2-Phospholactate; cis-(Homo)2-aconitate; cis-(Homo)3-aconitate; gamma-Glutamyltyramine; (5-Formylfuran-3-yl)methyl phosphate; [5-(Aminomethyl)furan-3-yl]methyl phosphate; [5-(Aminomethyl)furan-3-yl]methyl diphosphate; (4-{4-[2-(gamma-L-Glutamylamino)ethyl]phenoxymethyl}furan-2-yl)methanamine; 5-Amino-5-(4-hydroxybenzyl)-6-(D-ribitylimino)-5,6-dihydrouracil; Dehydro coenzyme F420-0; Enolpyruvoyl-2-diphospho-5'-guanosine

Name of this pathway: Methane metabolism - Planococcus sp. MB-3u-03
KEGG pathway plx00680
Class: Metabolism > Energy metabolism

Methane is metabolized principally by methanotrophs and methanogens in the global carbon cycle. Methanotrophs consume methane as the only source of carbon, while methanogens produce methane as a metabolic byproduct. Methylotrophs, which are microorganisms that can obtain energy for growth by oxidizing one-carbon compounds, such as methanol and methane, are situated between methanotrophs and methanogens. Methanogens can obtain energy for growth by converting a limited number of substrates to methane under anaerobic conditions. Three types of methanogenic pathways are known: CO2 to methane, methanol to methane, and acetate to methane. Methanogens use 2-mercaptoethanesulfonate (CoM; coenzyme M) as the terminal methyl carrier in methanogenesis and have four enzymes for CoM biosynthesis. Coenzyme B-Coenzyme M heterodisulfide reductase (Hdr), requiring for the final reaction steps of methanogenic pathway, is divided into two types: cytoplasmic HdrABC in most methanogens and membrane-bound HdrED in Methanosarcina species. In methanotrophs and methyltrophs methane is oxidized to form formaldehyde, which is at the diverging point for further oxidation to CO2 for energy source and assimilation for biosynthesis. There are three pathways that convert formaldehyde to C2 or C3 compounds: serine pathway, ribulose monophosphate pathway, and xylulose monophosphate pathway. The first two pathways are found in prokaryotes and the third is found in yeast. As a special case of methylotrophs, various amines can be used as carbon sources in trimethylamine metabolism.

Modules complete in this genome:
  Formaldehyde assimilation, ribulose monophosphate pathway (M00345)

Related pathways:
  Glycolysis / Gluconeogenesis; Pentose phosphate pathway; Glycine, serine and threonine metabolism; Lysine biosynthesis; Glyoxylate and dicarboxylate metabolism; Other carbon fixation pathways; Riboflavin metabolism; Folate biosynthesis; Nitrogen metabolism; Sulfur metabolism
